Cardiolipin Biosynthesis CL(20:3(11Z,14Z,17Z)/14:0/20:5(5Z,8Z,11Z,14Z,17Z)/22:5(7Z,10Z,13Z,16Z,19Z)) (SMP0307547)

Organism: Mus musculus
Category: Metabolite Pathway / Metabolic

Description:
Cardiolipin (CL) is an important component of the inner mitochondrial membrane where it constitutes about 20% of the total lipid composition. It is essential for the optimal function of numerous enzymes that are involved in mitochondrial energy metabolism (Wikipedia). Cardiolipin biosynthesis occurs mainly in the mitochondria, but there also exists an alternative synthesis route for CDP-diacylglycerol that takes place in the endoplasmic reticulum. This second route may supplement this pathway. All membrane-localized enzymes are coloured dark green in the image. First, dihydroxyacetone phosphate (or glycerone phosphate) from glycolysis is used by the cytosolic enzyme glycerol-3-phosphate dehydrogenase [NAD(+)] to synthesize sn-glycerol 3-phosphate. Second, the mitochondrial outer membrane enzyme glycerol-3-phosphate acyltransferase esterifies an acyl-group to the sn-1 position of sn-glycerol 3-phosphate to form 1-acyl-sn-glycerol 3-phosphate (lysophosphatidic acid or LPA). Third, the enzyme 1-acyl-sn-glycerol-3-phosphate acyltransferase converts LPA into phosphatidic acid (PA or 1,2-diacyl-sn-glycerol 3-phosphate) by esterifying an acyl-group to the sn-2 position of the glycerol backbone. PA is then transferred to the inner mitochondrial membrane to continue cardiolipin synthesis. Fourth, magnesium-dependent phosphatidate cytidylyltransferase catalyzes the conversion of PA into CDP-diacylglycerol. Fifth, CDP-diacylglycerol--glycerol-3-phosphate 3-phosphatidyltransferase synthesizes phosphatidylglycerophosphate (PGP). Sixth, phosphatidylglycerophosphatase and protein-tyrosine phosphatase dephosphorylates PGP to form phosphatidylglycerol (PG). Last, cardiolipin synthase catalyzes the synthesis of cardiolipin by transferring a phosphatidyl group from a second CDP-diacylglycerol to PG. It requires a divalent metal cation cofactor.

Reactions among these elements:
1. Dihydroxyacetone phosphate + NADH => Glycerol 3-phosphate + NAD; enzyme: Glycerol-3-phosphate dehydrogenase [NAD(+)], cytoplasmic (Gpd1)

Proteins:
Glycerol-3-phosphate dehydrogenase [NAD(+)], cytoplasmic (Gpd1, P13707); Glycerol-3-phosphate dehydrogenase [NAD(+)], cytoplasmic (Gpd1, Q5DTS5); 1-Acyl-sn-glycerol-3-phosphate acyltransferase epsilon (Agpat5, Q9D1E8); 1-acyl-sn-glycerol-3-phosphate acyltransferase epsilon (Agpat5, Q8CGN6); Phosphatidate cytidylyltransferase 2 (Cds2, Q99L43); Phosphatidate cytidylyltransferase 2 (Cds2, Q6NSU1); CDP-diacylglycerol--glycerol-3-phosphate 3-phosphatidyltransferase, mitochondrial (Pgs1, Q8BHF7); CDP-diacylglycerol--glycerol-3-phosphate 3-phosphatidyltransferase, mitochondrial (Pgs1, Q8R4R7); Phosphatidylglycerophosphatase and protein-tyrosine phosphatase 1 (Ptpmt1, Q66GT5); Phosphatidylglycerophosphatase and protein-tyrosine phosphatase 1 (Ptpmt1, Q9D622); Glycerol-3-phosphate acyltransferase; Cardiolipin synthase

Genes in the diagram:
Gpam, Crls1

Metabolites:
Coenzyme A; Cytidine monophosphate; Cytidine triphosphate; Dihydroxyacetone phosphate; Eicosatrienoyl-CoA; Glycerol 3-phosphate; Hydrogen Ion; NAD; NADH; PG(16:0/16:0); Phosphate; Pyrophosphate; Tetradecanoyl-CoA ; Water

References:
PMID 3027100, PMID 3755721, PMID 3015943, PMID 1721057, PMID 16682971, PMID 16141072